One subsystem of Eubacterium_rectale_M104_1_fna_assembly_RAST_fbamodel_SEED_model (hzauzqy/Exogenous-Nutrients), a genome-scale metabolic model of an organism or community that the file does not name: 9 reactions and 5 genes.
The model file names no subsystems; reactions are grouped by the subsystem or pathway that their identifiers have in BiGG, VMH, KEGG or MetaCyc, so a group may be only a fragment of its pathway.

reaction | equation | compartment | EC | gene rule | PMID
D ribulose 5 phosphate formate lyase L 3 4 dihydroxybutan 2 one 4 phosphate forming | D-Ribulose5-phosphate => H+ + Formate + 3-4-dihydroxy-2-butanone4-phosphate | cytosol_0 | 4.1.99.12 | COBRAProtein7 | -
5 amino 6 D ribitylaminouracil butanedionetransferase | 3-4-dihydroxy-2-butanone4-phosphate + 4--1-D-Ribitylamino-5-aminouracil => H+ + 2 H2O + Phosphate + 6-7-Dimethyl-8--1-D-ribityllumazine | cytosol_0 | 2.5.1.78 | COBRAProtein328 | -
6 7 Dimethyl 8 1 D ribityllumazine 6 7 dimethyl 8 1 D ribityllumazine 2 3 butanediyltransferase | H+ + 2 6-7-Dimethyl-8--1-D-ribityllumazine => Riboflavin + 4--1-D-Ribitylamino-5-aminouracil | cytosol_0 | 2.5.1.9 | COBRAProtein505 | -
ATP:riboflavin 5'-phosphotransferase | ATP + Riboflavin <=> H+ + ADP + FMN | cytosol_0 | 2.7.1.26 | COBRAProtein38 | -
ATP:FMN adenylyltransferase | ATP + FMN => PPi + FAD | cytosol_0 | 2.7.7.2 | COBRAProtein38 | -
GTP 7 8 8 9 dihydrolase diphosphate forming | 3 H2O + GTP => PPi + 3 H+ + Formate + 2,5-Diamino-6-(5'-phosphoribosylamino)-4-pyrimidineone | cytosol_0 | 3.5.4.25 | COBRAProtein7 | -
2 5 Diamino 6 hydroxy 4 5 phosphoribosylamino pyrimidine 2 aminohydrolase | H+ + H2O + 2,5-Diamino-6-(5'-phosphoribosylamino)-4-pyrimidineone => NH3 + 5-Amino-6--5-phosphoribosylaminouracil | cytosol_0 | 3.5.4.26 | COBRAProtein525 | -
5-amino-6-(5-phosphoribitylamino)uracil:NADP+ 1'-oxidoreductase | NADP + 5-Amino-6--5-phosphoribitylaminouracil <=> H+ + NADPH + 5-Amino-6--5-phosphoribosylaminouracil | cytosol_0 | 1.1.1.193 | COBRAProtein525 | -
2,5-diamino-6-ribitylamino-4(3H)-pyrimidinone 5'-phosphate deaminase | H+ + H2O + 2,5-diamino-6-ribitylamino-4(3H)-pyrimidinone 5'-phosphate => NH3 + 5-Amino-6--5-phosphoribitylaminouracil | cytosol_0 | 3.5.4.- | COBRAProtein525 | -

Genes: COBRAProtein7, COBRAProtein38, COBRAProtein328, COBRAProtein505, COBRAProtein525

Subsystem: Riboflavin metabolism